Biosynthesis of unsaturated fatty acids in Fibrella aestuarina BUZ 2
Subsystem of Path2Models BMID000000142780, a genome-scale metabolic model of Fibrella aestuarina BUZ 2. It holds 11 reactions and 12 genes.
The model assigns no subsystems; reactions are grouped by the KEGG pathway of their KEGG reaction, so a group may be only a fragment of its pathway. Arrows are two-way because the pipeline did not curate directions.

1. Acyl-[acyl-carrier-protein],hydrogen-donor:oxygen oxidoreductase, EC 1.14.19.2
   Oleoyl-[acyl-carrier protein] + 2 H2O + an oxidized electron acceptor <-> Octadecanoyl-[acyl-carrier protein] + AH2 + dioxygen  (intracellular)
   Genes: FAES_2147 or FAES_2565 or FAES_2615

2. R07765, EC 1.3.1.93
   H(+) + NADH(2-) + (2E)-Octadecenoyl-[acp] <-> Octadecanoyl-[acyl-carrier protein] + NAD(+)  (intracellular)
   Genes: FAES_1638

3. steroyl-CoA,hydrogen-donor:oxygen oxidoreductase, EC 1.14.19.1
   2 H(+) + 2 ferrocytochrome b5 + stearoyl-CoA(4-) + dioxygen <-> 2 ferricytochrome b5 + 2 H2O + oleoyl-CoA(4-)  (intracellular)
   Genes: FAES_2147 or FAES_2565 or FAES_2615

4. Oleoyl-CoA hydrolase, EC 3.1.2.-, 3.1.2.2, 3.1.2.20
   H2O + oleoyl-CoA(4-) <-> H(+) + CoA + oleate  (intracellular)
   Genes: FAES_2513

5. R07762, EC 2.3.1.179, 2.3.1.199, 2.3.1.41
   CO(2) + 3-Oxostearoyl-[acp] + holo-[acyl-carrier protein] <-> carboxyacetyl-[acyl-carrier protein] + palmitoyl-[acyl-carrier protein]  (intracellular)
   Genes: FAES_4931

6. R07763, EC 1.1.1.100
   H(+) + 3-Oxostearoyl-[acp] + NADPH <-> 3-Hydroxyoctadecanoyl-[acp] + NADP(+)  (intracellular)
   Genes: FAES_0582 or FAES_1907 or FAES_2749 or FAES_4384

7. R07759, EC 1.1.1.-, 1.1.1.211, 1.1.1.330
   H(+) + 3-oxooctadecanoyl-CoA(4-) + NADPH <-> 3-hydroxyoctadecanoyl-CoA(4-) + NADP(+)  (intracellular)
   Genes: FAES_0582 or FAES_1907 or FAES_2749 or FAES_4384

8. R07951, EC 4.2.1.-
   H2O + (2E,6Z,9Z,12Z,15Z,18Z)-Tetracosahexa-2,6,9,12,15,18-enoyl-CoA <-> (6Z,9Z,12Z,15Z,18Z)-3-Hydroxytetracosapenta-6,9,12,15,18-enoyl-CoA  (intracellular)
   Genes: FAES_1608

9. Stearoyl-CoA hydrolase, EC 3.1.2.2, 3.1.2.20
   H2O + stearoyl-CoA(4-) <-> H(+) + CoA + stearate  (intracellular)
   Genes: FAES_2513

10. Palmitoyl-CoA hydrolase, EC 3.1.2.2, 3.1.2.22
   H2O + palmitoyl-CoA <-> H(+) + palmitate + CoA  (intracellular)
   Genes: FAES_2513 or FAES_5067

11. R07935, EC 4.2.1.-, 4.2.1.74
   H2O + (2E,6Z,9Z,12Z,15Z,18Z,21Z)-Tetracosahepta-2,6,9,12,15,18,21-enoyl- CoA <-> (6Z,9Z,12Z,15Z,18Z,21Z)-3-Hydroxytetracosahexa-6,9,12,15,18,21- enoyl-CoA  (intracellular)
   Genes: FAES_1608